AGORA2 Bacteroides fragilis CL05T12C13: Glycine, serine, alanine, and threonine metabolism
Organism: Bacteroides fragilis CL05T12C13
20 reactions and 33 genes.

1. O3-Acetyl-L-serine acetate-lyase (adding 3,4-dihydroxypyridin-1-yl) (ALSAR)
   3,4-Dihydroxypyridine + O-Acetyl-L-serine ⇌ 3-(3,4-Dihydroxypyridin-1-yl)-L-alanine + Acetate + 2 H+  (cytosol)
   Genes: HMPREF1080_RS03345 or HMPREF1080_RS16300 or HMPREF1080_RS14125

2. aspartate kinase, irreversible (ASPKi)
   L-aspartate + ATP → 4-Phospho-L-aspartate + ADP  (cytosol)
   Genes: 997881.3.2719.peg or 997881.3.551.peg or 997881.3.584.peg

3. aspartate-semialdehyde dehydrogenase (ASAD), EC 1.2.1.11
   L-Aspartate 4-semialdehyde + NADP+ + phosphate ⇌ 4-Phospho-L-aspartate + H+ + NADPH  (cytosol)
   Genes: 997881.3.430_2.peg
   MetaNetX MNXR832

4. Choline sulfate sulfohydrolase (CHOLSH), EC 3.1.6.6
   Choline sulfate + H2O → Choline + H+ + sulfate  (cytosol)
   Genes: HMPREF1080_RS20675 or WP_005802003.1
   MetaNetX MNXR1156

5. choline dehydrogenase (CHOLD), EC 1.1.1.-, 1.1.1.1
   Choline + NAD+ → betaine aldehyde + H+ + NADH  (cytosol)
   Genes: WP_005788268.1 or HMPREF1080_RS14820 or HMPREF1080_RS14825 or WP_005800851.1
   Rhea 33054; KEGG R08557; MetaNetX MNXR96697

6. glycerate dehydrogenase (GLYD), EC 1.1.1.29
   H+ + 3-hydroxypyruvate + NADH ⇌ D-glycerate + NAD+  (cytosol)
   Genes: WP_005786931.1
   MetaNetX MNXR2769

7. homoserine dehydrogenase (NADH) (HSDx), EC 1.1.1.3
   L-homoserine + NAD+ ⇌ L-Aspartate 4-semialdehyde + H+ + NADH  (cytosol)
   Genes: 997881.3.584_1.peg
   MetaNetX MNXR3044

8. homoserine dehydrogenase (NADPH) (HSDy), EC 1.1.1.3
   L-homoserine + NADP+ ⇌ L-Aspartate 4-semialdehyde + H+ + NADPH  (cytosol)
   Genes: 997881.3.584.peg
   MetaNetX MNXR3045

9. homoserine kinase (HSK), EC 2.7.1.39
   ATP + L-homoserine → ADP + H+ + O-phosphonato-L-homoserine(2-)  (cytosol)
   Genes: 997881.3.585_7.peg
   Rhea 13988; KEGG R01771; MetaNetX MNXR100737

10. Threonine Synthase (THRS), EC 4.2.3.1
   H2O + O-phosphonato-L-homoserine(2-) → phosphate + L-threonine  (cytosol)
   Genes: 997881.3.586.peg
   KEGG R01466; MetaNetX MNXR104846

11. Threonine Aldolase (THRAr), EC 4.1.2.5
   L-threonine ⇌ Acetaldehyde + Glycine  (cytosol)
   Genes: 997881.3.2364.peg
   MetaNetX MNXR5055

12. glycine-cleavage complex (GCCa), EC 1.4.4.2
   Glycine + H+ + Lipoylprotein → S-Aminomethyldihydrolipoylprotein + CO2  (cytosol)
   Genes: HMPREF1080_RS10935
   MetaNetX MNXR55549

13. glycine cleavage complex (GCCb), EC 2.1.2.10
   S-Aminomethyldihydrolipoylprotein + 5,6,7,8-Tetrahydrofolate → Dihydrolipolprotein + 5,10-Methylenetetrahydrofolate + Ammonium  (cytosol)
   Genes: (HMPREF1080_RS15170 and HMPREF1080_RS04225) or (WP_017141793.1 or HMPREF1080_RS20150)
   MetaNetX MNXR82977

14. glycine-cleavage complex (GCCc), EC 1.8.1.4
   Dihydrolipolprotein + NAD+ → H+ + Lipoylprotein + NADH  (cytosol)
   Genes: (WP_005786461.1 or HMPREF1080_RS20870) or (HMPREF1080_RS04225 and HMPREF1080_RS10935) or (HMPREF1080_RS04225 and unknown genes
   MetaNetX MNXR2572

15. Glycine Hydroxymethyltransferase, Reversible (GHMT2r), EC 2.1.2.1
   L-serine + 5,6,7,8-Tetrahydrofolate ⇌ Glycine + H2O + 5,10-Methylenetetrahydrofolate  (cytosol)
   Genes: 997881.3.3406.peg
   Rhea 15484; KEGG R00945; MetaNetX MNXR100142

16. glycine C-acetyltransferase (GLYAT), EC 2.3.1.29
   Acetyl-CoA + Glycine ⇌ L-2-amino-3-oxobutanoic acid + CoA  (cytosol)
   Genes: 997881.3.3293_5.peg or 997881.3.4482_4.peg
   MetaNetX MNXR69171

17. L-threonine dehydrogenase (THRD), EC 1.1.1.103
   NAD+ + L-threonine → L-2-amino-3-oxobutanoic acid + H+ + NADH  (cytosol)
   Genes: 997881.3.4481.peg
   MetaNetX MNXR69968

18. 3-Phospho-D-glycerateNAD+ 2-oxidoreductase (PGCDr), EC 1.1.1.95
   3-Phospho-D-glycerate + NAD+ ⇌ 3-phosphonatooxypyruvate(3-) + H+ + NADH  (cytosol)
   Genes: 997881.3.2244.peg
   MetaNetX MNXR4184

19. Phosphoserine Transaminase (PSERT), EC 2.6.1.52
   3-phosphonatooxypyruvate(3-) + L-glutamate → 2-Oxoglutarate + O-Phospho-L-serine  (cytosol)
   Genes: 997881.3.1952_5.peg or 997881.3.2243_2.peg
   Rhea 14332; KEGG R04173; MetaNetX MNXR103225

20. Phosphoserine Phosphatase (L-Serine) (PSP_L), EC 3.1.3.3
   H2O + O-Phospho-L-serine → phosphate + L-serine  (cytosol)
   Genes: 997881.3.3315_4.peg
   Rhea 21211; KEGG R00582; MetaNetX MNXR103260

Genes: HMPREF1080_RS03345, HMPREF1080_RS16300, HMPREF1080_RS14125, 997881.3.430_2.peg, 997881.3.2719.peg, 997881.3.551.peg, 997881.3.584.peg, WP_005788268.1, HMPREF1080_RS14820, HMPREF1080_RS14825, WP_005800851.1, HMPREF1080_RS20675, WP_005802003.1, HMPREF1080_RS10935, HMPREF1080_RS15170, HMPREF1080_RS04225, WP_017141793.1, HMPREF1080_RS20150, WP_005786461.1, HMPREF1080_RS20870, 997881.3.3406.peg, 997881.3.3293_5.peg, 997881.3.4482_4.peg, WP_005786931.1, 997881.3.584_1.peg, 997881.3.585_7.peg, 997881.3.2244.peg, 997881.3.1952_5.peg, 997881.3.2243_2.peg, 997881.3.3315_4.peg, 997881.3.2364.peg, 997881.3.4481.peg, 997881.3.586.peg